GCF_022693425.1 (pascalaldo/bigg_models_data): Transport
Organism: an organism or community that the file does not name
120 reactions and 171 genes.
The model file names no subsystems; reactions are grouped by the subsystem or pathway that their identifiers have in BiGG, VMH, KEGG or MetaCyc, so a group may be only a fragment of its pathway.

- 2 Hydroxymethyl phenol [extracellular space] + H+ [extracellular space] <=> 2 Hydroxymethyl phenol [cytosol] + H+ [cytosol]. 2  hydroxymethyl phenol transport inout via proton symport, no gene assigned.
- 2-Phosphoglycolate [extracellular space] + H+ [extracellular space] <=> 2-Phosphoglycolate [cytosol] + H+ [cytosol]. 2 Phosphoglycolate transport inout via proton symport, no gene assigned.
- N-Acetyl-D-glucosamine [extracellular space] + Phosphoenolpyruvate [cytosol] => N-Acetyl-D-glucosamine 6-phosphate [cytosol] + Pyruvate [cytosol]. N-Acetyl-D-glucosamine transport via PEP:Pyr PTS, encoded by CLOINNGCF_022693425_05045 or (CLOINNGCF_022693425_05265 and CLOINNGCF_022693425_17495) or (CLOINNGCF_022693425_05265 and CLOINNGCF_022693425_13120 and CLOINNGCF_022693425_17495).
- D-Galactose [extracellular space] + Phosphoenolpyruvate [cytosol] <=> D-Galactose 6-phosphate [cytosol] + Pyruvate [cytosol]. Galactose transport via PTS, encoded by CLOINNGCF_022693425_05265 and CLOINNGCF_022693425_17495.
- Lactose [extracellular space] + Phosphoenolpyruvate [cytosol] <=> Lactose-6-phosphate [cytosol] + Pyruvate [cytosol]. Lactose transport via PEP:Pyr PTS, no gene assigned.
- Ala-Gln [extracellular space] + ATP [cytosol] + H2O [cytosol] => ADP [cytosol] + Ala-Gln [cytosol] + H+ [cytosol] + Phosphate [cytosol]. Dipeptide transport via ABC system ala-gln, no gene assigned.
- L-alanylglycine [extracellular space] + ATP [cytosol] + H2O [cytosol] => ADP [cytosol] + L-alanylglycine [cytosol] + H+ [cytosol] + Phosphate [cytosol]. Dipeptide transport via ABC system ala-gly, no gene assigned.
- Ala-His [extracellular space] + ATP [cytosol] + H2O [cytosol] => ADP [cytosol] + Ala-His [cytosol] + H+ [cytosol] + Phosphate [cytosol]. Dipeptide transport via ABC system ala-his, no gene assigned.
- Ala-Leu [extracellular space] + ATP [cytosol] + H2O [cytosol] => ADP [cytosol] + Ala-Leu [cytosol] + H+ [cytosol] + Phosphate [cytosol]. Dipeptide transport via ABC system ala-leu, no gene assigned.
- Ala-L-Thr-L [extracellular space] + ATP [cytosol] + H2O [cytosol] => ADP [cytosol] + Ala-L-Thr-L [cytosol] + H+ [cytosol] + Phosphate [cytosol]. Dipeptide transport via ABC system ala-thr, no gene assigned.
- L-Alanine [extracellular space] + ATP [cytosol] + H2O [cytosol] => ADP [cytosol] + L-Alanine [cytosol] + H+ [cytosol] + Phosphate [cytosol]. L-alanine transport via ABC system, encoded by CLOINNGCF_022693425_03195 or CLOINNGCF_022693425_09695 or CLOINNGCF_022693425_09700 or (CLOINNGCF_022693425_14420 and CLOINNGCF_022693425_14425 and CLOINNGCF_022693425_14430 and CLOINNGCF_022693425_14435 and CLOINNGCF_022693425_14440).
- Arbutin [extracellular space] + Phosphoenolpyruvate [cytosol] => Arbutin 6-phosphate [cytosol] + Pyruvate [cytosol]. Arbutin transport via PEPPyr PTS, encoded by CLOINNGCF_022693425_20965 or (CLOINNGCF_022693425_05265 and CLOINNGCF_022693425_17495) or (CLOINNGCF_022693425_05265 and CLOINNGCF_022693425_13845 and CLOINNGCF_022693425_17495).
- L-Arabinose [extracellular space] + ATP [cytosol] + H2O [cytosol] => ADP [cytosol] + L-Arabinose [cytosol] + H+ [cytosol] + Phosphate [cytosol]. L-arabinose transport via ABC system (EC 3.6.3.17), encoded by CLOINNGCF_022693425_18135 and CLOINNGCF_022693425_18140.
- L-Arabinose [extracellular space] + H+ [extracellular space] => L-Arabinose [cytosol] + H+ [cytosol]. L-arabinose transport via proton symport, encoded by CLOINNGCF_022693425_17850.
- L-Ascorbate [extracellular space] + Phosphoenolpyruvate [cytosol] => L-ascorbate-6-phosphate [cytosol] + Pyruvate [cytosol]. L-ascorbate transport via PEP:Pyr PTS, encoded by CLOINNGCF_022693425_05265 and CLOINNGCF_022693425_12120 and CLOINNGCF_022693425_12125 and CLOINNGCF_022693425_17495.
- L-Aspartate [extracellular space] + ATP [cytosol] + H2O [cytosol] => ADP [cytosol] + L-Aspartate [cytosol] + H+ [cytosol] + Phosphate [cytosol]. L-aspartate transport via ABC system (EC 3.6.3.21), encoded by CLOINNGCF_022693425_03195 or CLOINNGCF_022693425_09695 or CLOINNGCF_022693425_09700 or (CLOINNGCF_022693425_03190 and CLOINNGCF_022693425_20260).
- ATP [cytosol] + Biotin [extracellular space] + H2O [cytosol] => ADP [cytosol] + Biotin [cytosol] + H+ [cytosol] + Phosphate [cytosol]. Biotin ABC transporter, encoded by CLOINNGCF_022693425_13815 and CLOINNGCF_022693425_13820 and CLOINNGCF_022693425_13825.
- ATP [cytosol] + Calcium [cytosol] + H2O [cytosol] => ADP [cytosol] + Calcium [extracellular space] + H+ [cytosol] + Phosphate [cytosol]. Calcium efflux  via ABC system (EC 3.6.3.8), encoded by CLOINNGCF_022693425_15885.
- ATP [cytosol] + Cadmium [cytosol] + H2O [cytosol] => ADP [cytosol] + Cadmium [extracellular space] + H+ [cytosol] + Phosphate [cytosol]. Cadmium transport out via ABC system (EC 3.6.3.3, 3.6.3.46), encoded by CLOINNGCF_022693425_10190.
- ATP [cytosol] + Choline sulfate [extracellular space] + H2O [cytosol] => ADP [cytosol] + Choline sulfate [cytosol] + H+ [cytosol] + Phosphate [cytosol]. Choline sulfate transport in via ABC system, encoded by CLOINNGCF_022693425_04175 or CLOINNGCF_022693425_13430.
- ATP [cytosol] + L-Cysteine [extracellular space] + H2O [cytosol] => ADP [cytosol] + L-Cysteine [cytosol] + H+ [cytosol] + Phosphate [cytosol]. L-cysteine transport via ABC system (EC 3.6.3.21), encoded by CLOINNGCF_022693425_03195 or CLOINNGCF_022693425_04295 or CLOINNGCF_022693425_09695 or CLOINNGCF_022693425_09700.
- D-Alanine [extracellular space] + H+ [extracellular space] => D-Alanine [cytosol] + H+ [cytosol]. D-alanine transport via proton symport, encoded by CLOINNGCF_022693425_05830 or CLOINNGCF_022693425_09550.
- Ala L asp L [extracellular space] + ATP [cytosol] + H2O [cytosol] => ADP [cytosol] + Ala L asp L [cytosol] + H+ [cytosol] + Phosphate [cytosol]. Dipeptide transport via ABC system  ala asp, encoded by CLOINNGCF_022693425_07975 and CLOINNGCF_022693425_14450 and CLOINNGCF_022693425_14455 and CLOINNGCF_022693425_14460.
- ATP [cytosol] + Gly glu L [extracellular space] + H2O [cytosol] => ADP [cytosol] + Gly glu L [cytosol] + H+ [cytosol] + Phosphate [cytosol]. Dipeptide transport via ABC system  gly glu, encoded by CLOINNGCF_022693425_07975 and CLOINNGCF_022693425_14450 and CLOINNGCF_022693425_14455 and CLOINNGCF_022693425_14460.
- ATP [cytosol] + H2O [cytosol] + Met L ala L C8H16N2O3S [extracellular space] => ADP [cytosol] + H+ [cytosol] + Met L ala L C8H16N2O3S [cytosol] + Phosphate [cytosol]. Dipeptide transport via ABC system  met ala, encoded by CLOINNGCF_022693425_07975 and CLOINNGCF_022693425_14450 and CLOINNGCF_022693425_14455 and CLOINNGCF_022693425_14460.
- ATP [cytosol] + Gly asp L [extracellular space] + H2O [cytosol] => ADP [cytosol] + Gly asp L [cytosol] + H+ [cytosol] + Phosphate [cytosol]. Dipeptide transport via ABC system  gly asp, encoded by CLOINNGCF_022693425_07975 and CLOINNGCF_022693425_14450 and CLOINNGCF_022693425_14455 and CLOINNGCF_022693425_14460.
- ATP [cytosol] + Gly pro L C7H12N2O3 [extracellular space] + H2O [cytosol] => ADP [cytosol] + Gly pro L C7H12N2O3 [cytosol] + H+ [cytosol] + Phosphate [cytosol]. Dipeptide transport via ABC system  gly pro L, encoded by CLOINNGCF_022693425_07975 and CLOINNGCF_022693425_14450 and CLOINNGCF_022693425_14455 and CLOINNGCF_022693425_14460.
- ATP [cytosol] + Cys Gly [extracellular space] + H2O [cytosol] => ADP [cytosol] + Cys Gly [cytosol] + H+ [cytosol] + Phosphate [cytosol]. Dipeptide transport via ABC system  cgly, encoded by CLOINNGCF_022693425_07975 and CLOINNGCF_022693425_14450 and CLOINNGCF_022693425_14455 and CLOINNGCF_022693425_14460.
- Ala L glu L [extracellular space] + ATP [cytosol] + H2O [cytosol] => ADP [cytosol] + Ala L glu L [cytosol] + H+ [cytosol] + Phosphate [cytosol]. Dipeptide transport via ABC system  ala glu, encoded by CLOINNGCF_022693425_07975 and CLOINNGCF_022693425_14450 and CLOINNGCF_022693425_14455 and CLOINNGCF_022693425_14460.
- ATP [cytosol] + Gly asn L [extracellular space] + H2O [cytosol] => ADP [cytosol] + Gly asn L [cytosol] + H+ [cytosol] + Phosphate [cytosol]. Dipeptide transport via ABC system  gly asn, encoded by CLOINNGCF_022693425_07975 and CLOINNGCF_022693425_14450 and CLOINNGCF_022693425_14455 and CLOINNGCF_022693425_14460.
- H+ [extracellular space] + D-Serine [extracellular space] => H+ [cytosol] + D-Serine [cytosol]. D-serine transport via proton symport, encoded by CLOINNGCF_022693425_05830.
- ATP [cytosol] + Fe2+ [extracellular space] + H2O [cytosol] => ADP [cytosol] + Fe2+ [cytosol] + H+ [cytosol] + Phosphate [cytosol]. Iron (II) transport via ABC system, encoded by CLOINNGCF_022693425_08840 or CLOINNGCF_022693425_10220 or CLOINNGCF_022693425_19055 or CLOINNGCF_022693425_20315 or (CLOINNGCF_022693425_10220 and CLOINNGCF_022693425_15095).
- ATP [cytosol] + Iron (Fe3+) [extracellular space] + H2O [cytosol] => ADP [cytosol] + Iron (Fe3+) [cytosol] + H+ [cytosol] + Phosphate [cytosol]. Iron (III) transport via ABC system (EC 3.6.3.30), encoded by CLOINNGCF_022693425_08215 or CLOINNGCF_022693425_08220 or CLOINNGCF_022693425_08225 or CLOINNGCF_022693425_14750 or (CLOINNGCF_022693425_08215 and CLOINNGCF_022693425_08220) or (CLOINNGCF_022693425_08215 and CLOINNGCF_022693425_08225) or (CLOINNGCF_022693425_08220 and CLOINNGCF_022693425_08225) or (CLOINNGCF_022693425_08215 and CLOINNGCF_022693425_08220 and CLOINNGCF_022693425_08225).
- ATP [cytosol] + 2 Citrate [extracellular space] + Iron (Fe3+) [extracellular space] + H2O [cytosol] => ADP [cytosol] + 2 Citrate [cytosol] + Iron (Fe3+) [cytosol] + H+ [cytosol] + Phosphate [cytosol]. Iron  III  dicitrate transport via ABC system, encoded by CLOINNGCF_022693425_08215 or CLOINNGCF_022693425_08225 or (CLOINNGCF_022693425_08215 and CLOINNGCF_022693425_08225).
- D-Fructose [extracellular space] + Phosphoenolpyruvate [cytosol] => D-Fructose 1-phosphate [cytosol] + Pyruvate [cytosol]. D-fructose transport via PEP:Pyr PTS, encoded by CLOINNGCF_022693425_04620 or CLOINNGCF_022693425_06710 or (CLOINNGCF_022693425_03955 and CLOINNGCF_022693425_03960) or (CLOINNGCF_022693425_09775 and CLOINNGCF_022693425_12095) or (CLOINNGCF_022693425_12965 and CLOINNGCF_022693425_12970) or (CLOINNGCF_022693425_13140 and CLOINNGCF_022693425_13145) or (CLOINNGCF_022693425_04620 and CLOINNGCF_022693425_05265 and CLOINNGCF_022693425_17495) or (CLOINNGCF_022693425_05265 and CLOINNGCF_022693425_06715 and CLOINNGCF_022693425_17495) or (CLOINNGCF_022693425_05265 and CLOINNGCF_022693425_12445 and CLOINNGCF_022693425_17495) or (CLOINNGCF_022693425_05265 and CLOINNGCF_022693425_17495 and CLOINNGCF_022693425_20295) or (CLOINNGCF_022693425_05265 and CLOINNGCF_022693425_17495 and CLOINNGCF_022693425_20300) or (CLOINNGCF_022693425_05265 and CLOINNGCF_022693425_17495 and CLOINNGCF_022693425_20305) or (CLOINNGCF_022693425_11610 and CLOINNGCF_022693425_11615 and CLOINNGCF_022693425_15135) or (CLOINNGCF_022693425_07020 and CLOINNGCF_022693425_07025 and CLOINNGCF_022693425_12705 and CLOINNGCF_022693425_12715) or (CLOINNGCF_022693425_07375 and CLOINNGCF_022693425_11725 and CLOINNGCF_022693425_13030 and CLOINNGCF_022693425_20475) or (CLOINNGCF_022693425_20200 and CLOINNGCF_022693425_20205 and CLOINNGCF_022693425_20210 and CLOINNGCF_022693425_20220) or (CLOINNGCF_022693425_05265 and CLOINNGCF_022693425_07255 and CLOINNGCF_022693425_07265 and CLOINNGCF_022693425_12720 and CLOINNGCF_022693425_17495).
- Galactitol [extracellular space] + Phosphoenolpyruvate [cytosol] => Galactitol 1-phosphate [cytosol] + Pyruvate [cytosol]. Galactitol transport via PEP:Pyr PTS, encoded by (CLOINNGCF_022693425_05265 and CLOINNGCF_022693425_17495) or (CLOINNGCF_022693425_02640 and CLOINNGCF_022693425_03780 and CLOINNGCF_022693425_08710) or (CLOINNGCF_022693425_03770 and CLOINNGCF_022693425_03780 and CLOINNGCF_022693425_08715) or (CLOINNGCF_022693425_08715 and CLOINNGCF_022693425_10870 and CLOINNGCF_022693425_12855) or (CLOINNGCF_022693425_03780 and CLOINNGCF_022693425_05265 and CLOINNGCF_022693425_08715 and CLOINNGCF_022693425_12855 and CLOINNGCF_022693425_17495).
- D-Glucosamine [extracellular space] + Phosphoenolpyruvate [cytosol] => D-Glucosamine 6-phosphate [cytosol] + Pyruvate [cytosol]. D-glucosamine transport via PEP:Pyr PTS, encoded by CLOINNGCF_022693425_13845 or (CLOINNGCF_022693425_05265 and CLOINNGCF_022693425_17495) or (CLOINNGCF_022693425_05045 and CLOINNGCF_022693425_05265 and CLOINNGCF_022693425_17495).
- ATP [cytosol] + D-Glucose [extracellular space] + H2O [cytosol] => ADP [cytosol] + D-Glucose [cytosol] + H+ [cytosol] + Phosphate [cytosol]. D-glucose transport via ABC system (EC 3.6.3.17), encoded by CLOINNGCF_022693425_05170 or (CLOINNGCF_022693425_03870 and CLOINNGCF_022693425_18135 and CLOINNGCF_022693425_18140).
- D-Glucose [extracellular space] + Phosphoenolpyruvate [cytosol] => D-Glucose 6-phosphate [cytosol] + Pyruvate [cytosol]. D-glucose transport via PEP:Pyr PTS, encoded by CLOINNGCF_022693425_04355 or CLOINNGCF_022693425_05035 or CLOINNGCF_022693425_07320 or CLOINNGCF_022693425_13845 or (CLOINNGCF_022693425_13560 and CLOINNGCF_022693425_20965) or (CLOINNGCF_022693425_05265 and CLOINNGCF_022693425_13120 and CLOINNGCF_022693425_17495) or (CLOINNGCF_022693425_05265 and CLOINNGCF_022693425_17495 and CLOINNGCF_022693425_20295) or (CLOINNGCF_022693425_05265 and CLOINNGCF_022693425_17495 and CLOINNGCF_022693425_20300) or (CLOINNGCF_022693425_05265 and CLOINNGCF_022693425_17495 and CLOINNGCF_022693425_20305) or (CLOINNGCF_022693425_05265 and CLOINNGCF_022693425_13120 and CLOINNGCF_022693425_17495 and CLOINNGCF_022693425_20285).
- ATP [cytosol] + L-Glutamine [extracellular space] + H2O [cytosol] => ADP [cytosol] + L-Glutamine [cytosol] + H+ [cytosol] + Phosphate [cytosol]. L-glutamine transport via ABC system (EC 3.6.3.21), encoded by CLOINNGCF_022693425_03195 or CLOINNGCF_022693425_04295 or CLOINNGCF_022693425_09695 or CLOINNGCF_022693425_09700 or CLOINNGCF_022693425_14090 or CLOINNGCF_022693425_14345.
- ATP [cytosol] + L-Glutamate [extracellular space] + H2O [cytosol] => ADP [cytosol] + L-Glutamate [cytosol] + H+ [cytosol] + Phosphate [cytosol]. L-glutamate transport via ABC system (EC 3.6.3.21), encoded by CLOINNGCF_022693425_03195 or CLOINNGCF_022693425_09695 or CLOINNGCF_022693425_09700 or (CLOINNGCF_022693425_03190 and CLOINNGCF_022693425_20260).
- L-Glutamate [extracellular space] + Sodium [extracellular space] => L-Glutamate [cytosol] + Sodium [cytosol]. Na+/glutamate symport, encoded by CLOINNGCF_022693425_13805.
- ATP [cytosol] + Glycine betaine [extracellular space] + H2O [cytosol] => ADP [cytosol] + Glycine betaine [cytosol] + H+ [cytosol] + Phosphate [cytosol]. Glycine betaine transport via ABC system, encoded by CLOINNGCF_022693425_04175 or CLOINNGCF_022693425_06220 or CLOINNGCF_022693425_13430 or (CLOINNGCF_022693425_13430 and CLOINNGCF_022693425_19750 and CLOINNGCF_022693425_19755).
- ATP [cytosol] + Gly-Cys [extracellular space] + H2O [cytosol] => ADP [cytosol] + Gly-Cys [cytosol] + Phosphate [cytosol]. Gly-Cys ABC transporters, no gene assigned.
- ATP [cytosol] + Gly-Gln [extracellular space] + H2O [cytosol] => ADP [cytosol] + Gly-Gln [cytosol] + H+ [cytosol] + Phosphate [cytosol]. Dipeptide transport via ABC system gly-gln, no gene assigned.
- ATP [cytosol] + Glycine-glycine-glutamine tripeptide [extracellular space] + H2O [cytosol] => ADP [cytosol] + Glycine-glycine-glutamine tripeptide [cytosol] + H+ [cytosol] + Phosphate [cytosol]. Tripeptide transport, no gene assigned.
- ATP [cytosol] + Gly-Leu [extracellular space] + H2O [cytosol] => ADP [cytosol] + Gly-Leu [cytosol] + Phosphate [cytosol]. Gly-Leu ABC transporters, no gene assigned.
- ATP [cytosol] + Gly-Met [extracellular space] + H2O [cytosol] => ADP [cytosol] + Gly-Met [cytosol] + H+ [cytosol] + Phosphate [cytosol]. Dipeptide transport via ABC system gly-met, no gene assigned.
- ATP [cytosol] + Gly-Phe [extracellular space] + H2O [cytosol] => ADP [cytosol] + Gly-Phe [cytosol] + Phosphate [cytosol]. Gly-Phe ABC transporters, no gene assigned.
- ATP [cytosol] + Gly-Tyr [extracellular space] + H2O [cytosol] => ADP [cytosol] + Gly-Tyr [cytosol] + Phosphate [cytosol]. Gly-Try ABC transporters, no gene assigned.
- ATP [cytosol] + Reduced glutathione [extracellular space] + H2O [cytosol] => ADP [cytosol] + Reduced glutathione [cytosol] + H+ [cytosol] + Phosphate [cytosol]. Glutathione transport, encoded by CLOINNGCF_022693425_04295 or CLOINNGCF_022693425_05240 or CLOINNGCF_022693425_20260.
- Hydrogen sulfide [cytosol] <=> Hydrogen sulfide [extracellular space]. H2s transport (diffusion), spontaneous (no gene).
- ATP [cytosol] + H2O [cytosol] + L-Histidine [extracellular space] => ADP [cytosol] + H+ [cytosol] + L-Histidine [cytosol] + Phosphate [cytosol]. L-histidine transport via ABC system (EC 3.6.3.21), encoded by CLOINNGCF_022693425_03195 or CLOINNGCF_022693425_09695 or CLOINNGCF_022693425_09700.
- H+ [extracellular space] + Hydroquinone [extracellular space] <=> H+ [cytosol] + Hydroquinone [cytosol]. Hydroquinone transport inout via proton symport, no gene assigned.
- ATP [cytosol] + H2O [cytosol] + L-Isoleucine [extracellular space] => ADP [cytosol] + H+ [cytosol] + L-Isoleucine [cytosol] + Phosphate [cytosol]. L-isoleucine transport via ABC system, encoded by CLOINNGCF_022693425_03195 or CLOINNGCF_022693425_09695 or CLOINNGCF_022693425_09700 or (CLOINNGCF_022693425_14420 and CLOINNGCF_022693425_14425 and CLOINNGCF_022693425_14430 and CLOINNGCF_022693425_14435 and CLOINNGCF_022693425_14440).
- H+ [extracellular space] + L-Isoleucine [extracellular space] => H+ [cytosol] + L-Isoleucine [cytosol]. L isoleucine reversible transport via proton symport, encoded by CLOINNGCF_022693425_05180 or CLOINNGCF_022693425_16350 or (CLOINNGCF_022693425_05180 and CLOINNGCF_022693425_05185).
- ATP [cytosol] + H2O [cytosol] + Myo-Inositol [extracellular space] => ADP [cytosol] + H+ [cytosol] + Myo-Inositol [cytosol] + Phosphate [cytosol]. Inositol transport in via ABC transport, encoded by CLOINNGCF_022693425_05170.
- ATP [cytosol] + H2O [cytosol] + Potassium [extracellular space] => ADP [cytosol] + H+ [cytosol] + Potassium [cytosol] + Phosphate [cytosol]. Potassium ABC transporter (EC 3.6.3.10, 3.6.3.12), encoded by CLOINNGCF_022693425_15485 or (CLOINNGCF_022693425_15490 and CLOINNGCF_022693425_15495).
- Potassium [extracellular space] <=> Potassium [cytosol]. Potassium transport via uniport (facilitated diffusion), encoded by CLOINNGCF_022693425_01675 or CLOINNGCF_022693425_15520 or (CLOINNGCF_022693425_15510 and CLOINNGCF_022693425_15515).
- ATP [cytosol] + H2O [cytosol] + L-Leucine [extracellular space] => ADP [cytosol] + H+ [cytosol] + L-Leucine [cytosol] + Phosphate [cytosol]. L-leucine transport via ABC system, encoded by CLOINNGCF_022693425_03195 or CLOINNGCF_022693425_09695 or CLOINNGCF_022693425_09700 or (CLOINNGCF_022693425_14420 and CLOINNGCF_022693425_14425 and CLOINNGCF_022693425_14430 and CLOINNGCF_022693425_14435 and CLOINNGCF_022693425_14440).
- H+ [extracellular space] + L-Leucine [extracellular space] => H+ [cytosol] + L-Leucine [cytosol]. L leucine reversible transport via proton symport, encoded by CLOINNGCF_022693425_05180 or CLOINNGCF_022693425_16350 or (CLOINNGCF_022693425_05180 and CLOINNGCF_022693425_05185).
- ATP [cytosol] + H2O [cytosol] + Lysine-glutamine-glycine tripeptide [extracellular space] => ADP [cytosol] + H+ [cytosol] + Lysine-glutamine-glycine tripeptide [cytosol] + Phosphate [cytosol]. Tripeptide transport, no gene assigned.
- ATP [cytosol] + H2O [cytosol] + Maltoheptaose [extracellular space] => ADP [cytosol] + H+ [cytosol] + Maltoheptaose [cytosol] + Phosphate [cytosol]. MALTHPabc, encoded by CLOINNGCF_022693425_05170.
- ATP [cytosol] + H2O [cytosol] + Maltohexaose [extracellular space] => ADP [cytosol] + H+ [cytosol] + Maltohexaose [cytosol] + Phosphate [cytosol]. Maltohexaose transport via ABC system, encoded by CLOINNGCF_022693425_17870.
- ATP [cytosol] + H2O [cytosol] + Maltotriose [extracellular space] => ADP [cytosol] + H+ [cytosol] + Maltotriose [cytosol] + Phosphate [cytosol]. Maltotriose transport via ABC system (EC 3.6.3), encoded by CLOINNGCF_022693425_17870.
- ATP [cytosol] + H2O [cytosol] + Maltose [extracellular space] => ADP [cytosol] + H+ [cytosol] + Maltose [cytosol] + Phosphate [cytosol]. Maltose transport via ABC system (EC 3.6.3.19), encoded by CLOINNGCF_022693425_05170 or CLOINNGCF_022693425_17855 or CLOINNGCF_022693425_17870 or (CLOINNGCF_022693425_03870 and CLOINNGCF_022693425_18135 and CLOINNGCF_022693425_18140).
- Maltose [extracellular space] + Phosphoenolpyruvate [cytosol] => Maltose 6'-phosphate [cytosol] + Pyruvate [cytosol]. Maltose transport via PEP:Pyr PTS, encoded by (CLOINNGCF_022693425_13560 and CLOINNGCF_022693425_20965) or (CLOINNGCF_022693425_05265 and CLOINNGCF_022693425_10810 and CLOINNGCF_022693425_17495) or (CLOINNGCF_022693425_05265 and CLOINNGCF_022693425_13120 and CLOINNGCF_022693425_17495 and CLOINNGCF_022693425_20285).
- 2 H+ [extracellular space] + L-Lactate [cytosol] + L-Malate [extracellular space] + Sodium [cytosol] => 2 H+ [cytosol] + L-Lactate [extracellular space] + L-Malate [cytosol] + Sodium [extracellular space]. Malate HNa lactate antiporter, encoded by CLOINNGCF_022693425_07460.
- L-Malate [extracellular space] + Sodium [extracellular space] => L-Malate [periplasm] + Sodium [periplasm]. Na+/malate symporter, no gene assigned.
- D-Mannose [extracellular space] + Phosphoenolpyruvate [cytosol] => D-Mannose 6-phosphate [cytosol] + Pyruvate [cytosol]. D-mannose transport via PEP:Pyr PTS, encoded by (CLOINNGCF_022693425_03960 and CLOINNGCF_022693425_13140) or (CLOINNGCF_022693425_07930 and CLOINNGCF_022693425_13140) or (CLOINNGCF_022693425_09775 and CLOINNGCF_022693425_12095) or (CLOINNGCF_022693425_05265 and CLOINNGCF_022693425_17495 and CLOINNGCF_022693425_20295) or (CLOINNGCF_022693425_05265 and CLOINNGCF_022693425_17495 and CLOINNGCF_022693425_20300) or (CLOINNGCF_022693425_05265 and CLOINNGCF_022693425_17495 and CLOINNGCF_022693425_20305) or (CLOINNGCF_022693425_05265 and CLOINNGCF_022693425_17495 and CLOINNGCF_022693425_20710) or (CLOINNGCF_022693425_11610 and CLOINNGCF_022693425_11615 and CLOINNGCF_022693425_15135) or (CLOINNGCF_022693425_03955 and CLOINNGCF_022693425_05265 and CLOINNGCF_022693425_13120 and CLOINNGCF_022693425_17495) or (CLOINNGCF_022693425_07020 and CLOINNGCF_022693425_07025 and CLOINNGCF_022693425_12705 and CLOINNGCF_022693425_12715) or (CLOINNGCF_022693425_07375 and CLOINNGCF_022693425_11725 and CLOINNGCF_022693425_13030 and CLOINNGCF_022693425_20475) or (CLOINNGCF_022693425_20200 and CLOINNGCF_022693425_20205 and CLOINNGCF_022693425_20210 and CLOINNGCF_022693425_20220).
- ATP [cytosol] + H2O [cytosol] + L-Methionine Sulfoxide [extracellular space] => ADP [cytosol] + H+ [cytosol] + L-Methionine Sulfoxide [cytosol] + Phosphate [cytosol]. L-Methionine S-oxide transport via ABC system, encoded by CLOINNGCF_022693425_15020.
- ATP [cytosol] + H2O [cytosol] + L-methionine-R-sulfoxide [extracellular space] => ADP [cytosol] + H+ [cytosol] + L-methionine-R-sulfoxide [cytosol] + Phosphate [cytosol]. L-Methionine R-oxide transport via ABC system, encoded by CLOINNGCF_022693425_15020.
- ATP [cytosol] + H2O [cytosol] + L Methionine S oxide [extracellular space] => ADP [cytosol] + H+ [cytosol] + L Methionine S oxide [cytosol] + Phosphate [cytosol]. L methionine S oxide transport via ABC system, encoded by CLOINNGCF_022693425_03195 or CLOINNGCF_022693425_15030.
- ATP [cytosol] + H2O [cytosol] + L-Methionine [extracellular space] => ADP [cytosol] + H+ [cytosol] + L-Methionine [cytosol] + Phosphate [cytosol]. L-methionine transport via ABC system, encoded by CLOINNGCF_022693425_03195 or CLOINNGCF_022693425_09695 or CLOINNGCF_022693425_09700 or CLOINNGCF_022693425_15030 or CLOINNGCF_022693425_17550 or (CLOINNGCF_022693425_15020 and CLOINNGCF_022693425_17550) or (CLOINNGCF_022693425_15025 and CLOINNGCF_022693425_15030).
- Magnesium [cytosol] <=> Magnesium [extracellular space]. Magnesium transport in/out via permease (no H+), encoded by CLOINNGCF_022693425_03420 or CLOINNGCF_022693425_04410 or CLOINNGCF_022693425_04760 or CLOINNGCF_022693425_05815 or CLOINNGCF_022693425_15430.
- D-Mannitol [extracellular space] + Phosphoenolpyruvate [cytosol] => D-Mannitol 1-phosphate [cytosol] + Pyruvate [cytosol]. Mannitol transport via PEP:Pyr PTS, encoded by CLOINNGCF_022693425_04935 or (CLOINNGCF_022693425_05265 and CLOINNGCF_022693425_17495) or (CLOINNGCF_022693425_04935 and CLOINNGCF_022693425_05265 and CLOINNGCF_022693425_17495) or (CLOINNGCF_022693425_04940 and CLOINNGCF_022693425_05265 and CLOINNGCF_022693425_17495).
- ATP [cytosol] + H2O [cytosol] + Manganese [extracellular space] => ADP [cytosol] + H+ [cytosol] + Manganese [cytosol] + Phosphate [cytosol]. Manganese transport via ABC system (EC 3.6.3.35), encoded by CLOINNGCF_022693425_08215 or CLOINNGCF_022693425_17365.
- ATP [cytosol] + H2O [cytosol] + Methanesulfonate [extracellular space] => ADP [cytosol] + H+ [cytosol] + Methanesulfonate [cytosol] + Phosphate [cytosol]. Methanesulfonate transport via ABC system, encoded by CLOINNGCF_022693425_20110.
- 2 H+ [extracellular space] + Sodium [cytosol] => 2 H+ [cytosol] + Sodium [extracellular space]. Sodium proton antiporter (H:NA is 2), encoded by CLOINNGCF_022693425_00750.
- ATP [cytosol] + H2O [cytosol] + Phosphate [extracellular space] => ADP [cytosol] + H+ [cytosol] + 2 Phosphate [cytosol]. Phosphate transport via ABC system (EC 3.6.3.27), encoded by CLOINNGCF_022693425_08385 or CLOINNGCF_022693425_12815 or CLOINNGCF_022693425_19670 or CLOINNGCF_022693425_19675 or CLOINNGCF_022693425_19680 or (CLOINNGCF_022693425_19670 and CLOINNGCF_022693425_19685).
- ATP [cytosol] + H2O [cytosol] + Proline-histidine-glutamine tripeptide [extracellular space] => ADP [cytosol] + H+ [cytosol] + Phosphate [cytosol] + Proline-histidine-glutamine tripeptide [cytosol]. Tripeptide Opp3 transport, encoded by CLOINNGCF_022693425_14460.
- ATP [cytosol] + H2O [cytosol] + L-Proline [extracellular space] => ADP [cytosol] + H+ [cytosol] + Phosphate [cytosol] + L-Proline [cytosol]. L-proline transport via ABC system, encoded by CLOINNGCF_022693425_03195 or CLOINNGCF_022693425_09695 or CLOINNGCF_022693425_09700 or CLOINNGCF_022693425_13430 or (CLOINNGCF_022693425_13425 and CLOINNGCF_022693425_20920).
- ATP [cytosol] + H2O [cytosol] + Putrescine [extracellular space] => ADP [cytosol] + H+ [cytosol] + Phosphate [cytosol] + Putrescine [cytosol]. Putrescine transport via ABC system (EC 3.6.3.31), encoded by CLOINNGCF_022693425_01615 or CLOINNGCF_022693425_14750 or (CLOINNGCF_022693425_07085 and CLOINNGCF_022693425_14265) or (CLOINNGCF_022693425_14265 and CLOINNGCF_022693425_14750) or (CLOINNGCF_022693425_14255 and CLOINNGCF_022693425_14260 and CLOINNGCF_022693425_14265).
- H+ [extracellular space] + Riboflavin C17H20N4O6 [extracellular space] => H+ [cytosol] + Riboflavin C17H20N4O6 [cytosol]. Riboflavin transport in via proton symport, encoded by CLOINNGCF_022693425_14195 or (CLOINNGCF_022693425_13815 and CLOINNGCF_022693425_13820 and CLOINNGCF_022693425_13825).
- Phosphoenolpyruvate [cytosol] + Salicin [extracellular space] => Pyruvate [cytosol] + Salicin 6-phosphate [cytosol]. Salicin transport via PEP:Pyr PTS, encoded by CLOINNGCF_022693425_20965 or (CLOINNGCF_022693425_05265 and CLOINNGCF_022693425_17495) or (CLOINNGCF_022693425_05265 and CLOINNGCF_022693425_13845 and CLOINNGCF_022693425_17495).
- ATP [cytosol] + H2O [cytosol] + Serine-glutamine-glycine tripeptide [extracellular space] => ADP [cytosol] + H+ [cytosol] + Phosphate [cytosol] + Serine-glutamine-glycine tripeptide [cytosol]. Tripeptide transport, encoded by CLOINNGCF_022693425_14460.
- ATP [cytosol] + H2O [cytosol] + Iron bound extracellular staphyloferrin A [extracellular space] => ADP [cytosol] + Fe2+ [cytosol] + H+ [cytosol] + Phosphate [cytosol] + Staphyloferrin A [cytosol]. Siderophore Mediated Iron Acquisition: Staphyloferrin B transport via ABC, encoded by CLOINNGCF_022693425_19055.
- ATP [cytosol] + H2O [cytosol] + Staphyloferrin A [cytosol] => ADP [cytosol] + H+ [cytosol] + Phosphate [cytosol] + Staphyloferrin A [extracellular space]. Siderophore Mediated Iron Acquisition: Staphyloferrin A export, encoded by CLOINNGCF_022693425_19055.
- Staphyloferrin A [cytosol] => Staphyloferrin A [extracellular space]. STFRNAt, encoded by CLOINNGCF_022693425_14230.
- H+ [extracellular space] + Sulfate [extracellular space] => H+ [cytosol] + Sulfate [cytosol]. Sulfate transport in via proton symport, encoded by CLOINNGCF_022693425_15540.
- ATP [cytosol] + H2O [cytosol] + Spermidine [extracellular space] => ADP [cytosol] + H+ [cytosol] + Phosphate [cytosol] + Spermidine [cytosol]. Spermidine transport via ABC system (EC 3.6.3.31), encoded by CLOINNGCF_022693425_01615 or CLOINNGCF_022693425_14255 or CLOINNGCF_022693425_14265 or (CLOINNGCF_022693425_07085 and CLOINNGCF_022693425_14265) or (CLOINNGCF_022693425_14265 and CLOINNGCF_022693425_14750).
- Phosphoenolpyruvate [cytosol] + Sucrose [extracellular space] => Pyruvate [cytosol] + Sucrose 6-phosphate [cytosol]. Sucrose transport via PEP:Pyr PTS, encoded by (CLOINNGCF_022693425_05265 and CLOINNGCF_022693425_17495) or (CLOINNGCF_022693425_05045 and CLOINNGCF_022693425_05265 and CLOINNGCF_022693425_17495).
- ATP [cytosol] + H2O [cytosol] + Sulfoacetate [extracellular space] => ADP [cytosol] + H+ [cytosol] + Phosphate [cytosol] + Sulfoacetate [cytosol]. Sulfoacetate transport via ABC system, encoded by CLOINNGCF_022693425_20110.
- ATP [cytosol] + H2O [cytosol] + Sulfate [extracellular space] => ADP [cytosol] + H+ [cytosol] + Phosphate [cytosol] + Sulfate [cytosol]. Sulfate transport via ABC system (EC 3.6.3.25), encoded by CLOINNGCF_022693425_01615 or CLOINNGCF_022693425_07085 or CLOINNGCF_022693425_14750.
- Sulfur [extracellular space] <=> Sulfur [cytosol]. Sulfur diffusion, spontaneous (no gene).
- Phosphoenolpyruvate [cytosol] + Trehalose [extracellular space] => Pyruvate [cytosol] + Alpha,alpha'-Trehalose 6-phosphate [cytosol]. Trehalose transport via PEP:Pyr PTS (EC 2.7.1.69), encoded by (CLOINNGCF_022693425_05265 and CLOINNGCF_022693425_17495) or (CLOINNGCF_022693425_05265 and CLOINNGCF_022693425_07325 and CLOINNGCF_022693425_17495).
- H+ [extracellular space] + Uracil [extracellular space] => H+ [cytosol] + Uracil [cytosol]. Uracil transport in via proton symport, encoded by CLOINNGCF_022693425_15880.
- ATP [cytosol] + H2O [cytosol] + L-Valine [extracellular space] => ADP [cytosol] + H+ [cytosol] + Phosphate [cytosol] + L-Valine [cytosol]. L-valine transport via ABC system, encoded by CLOINNGCF_022693425_03195 or CLOINNGCF_022693425_09695 or CLOINNGCF_022693425_09700 or (CLOINNGCF_022693425_14420 and CLOINNGCF_022693425_14425 and CLOINNGCF_022693425_14430 and CLOINNGCF_022693425_14435 and CLOINNGCF_022693425_14440).
- H+ [extracellular space] + L-Valine [extracellular space] => H+ [cytosol] + L-Valine [cytosol]. L valine reversible transport via proton symport, encoded by CLOINNGCF_022693425_05180 or CLOINNGCF_022693425_16350 or (CLOINNGCF_022693425_05180 and CLOINNGCF_022693425_05185).
- H+ [extracellular space] + Xanthine [extracellular space] => H+ [cytosol] + Xanthine [cytosol]. Xanthine transport in via proton symport, encoded by CLOINNGCF_022693425_08235.
- ATP [cytosol] + H2O [cytosol] + D-Xylose [extracellular space] => ADP [cytosol] + H+ [cytosol] + Phosphate [cytosol] + D-Xylose [cytosol]. D-xylose transport via ABC system, encoded by (CLOINNGCF_022693425_11860 and CLOINNGCF_022693425_11870) or (CLOINNGCF_022693425_05245 and CLOINNGCF_022693425_05250 and CLOINNGCF_022693425_05255).
- H+ [extracellular space] + D-Xylose [extracellular space] => H+ [cytosol] + D-Xylose [cytosol]. D-xylose transport in via proton symport, encoded by CLOINNGCF_022693425_17850.
- ATP [cytosol] + H2O [cytosol] + Zinc [extracellular space] => ADP [cytosol] + H+ [cytosol] + Phosphate [cytosol] + Zinc [cytosol]. Zinc transport via ABC system (EC 3.6.3.5), encoded by CLOINNGCF_022693425_04900 or CLOINNGCF_022693425_05205 or CLOINNGCF_022693425_05325 or CLOINNGCF_022693425_10190 or CLOINNGCF_022693425_14910 or (CLOINNGCF_022693425_04900 and CLOINNGCF_022693425_05235) or (CLOINNGCF_022693425_08950 and CLOINNGCF_022693425_14910).
- Folate [extracellular space] => Folate [cytosol]. Facilitated diffusion, encoded by CLOINNGCF_022693425_13815 and CLOINNGCF_022693425_13820 and CLOINNGCF_022693425_13825.
- R Acetoin [extracellular space] + ATP [cytosol] + H2O [cytosol] => R Acetoin [cytosol] + ADP [cytosol] + H+ [cytosol] + Phosphate [cytosol]. Acetoin transport via ABC system, encoded by CLOINNGCF_022693425_00070 or (CLOINNGCF_022693425_07130 and CLOINNGCF_022693425_10845 and CLOINNGCF_022693425_11040).
- R Acetoin [cytosol] + ATP [cytosol] + H2O [cytosol] => R Acetoin [extracellular space] + ADP [cytosol] + H+ [cytosol] + Phosphate [cytosol]. Acetoin efflux  via ABC system, encoded by CLOINNGCF_022693425_07130 and CLOINNGCF_022693425_10845 and CLOINNGCF_022693425_11040.
- ATP [cytosol] + Choline [extracellular space] + H2O [cytosol] => ADP [cytosol] + Choline [cytosol] + H+ [cytosol] + Phosphate [cytosol]. Choline transport via ABC system, encoded by CLOINNGCF_022693425_04175 or CLOINNGCF_022693425_06220 or CLOINNGCF_022693425_13430 or (CLOINNGCF_022693425_13430 and CLOINNGCF_022693425_19750 and CLOINNGCF_022693425_19755).
- ATP [cytosol] + Choline [cytosol] + H2O [cytosol] => ADP [cytosol] + Choline [extracellular space] + H+ [cytosol] + Phosphate [cytosol]. T00114b, no gene assigned.
- Co2+ [cytosol] <=> Co2+ [extracellular space]. Cobalt (Co+2) transport via diffusion (extracellular to cytoplasm), encoded by CLOINNGCF_022693425_03420 or CLOINNGCF_022693425_05815 or CLOINNGCF_022693425_15430.
- ATP [cytosol] + Co2+ [extracellular space] + H2O [cytosol] => ADP [cytosol] + Co2+ [cytosol] + H+ [cytosol] + Phosphate [cytosol]. Cobalt transport via ABC system, encoded by CLOINNGCF_022693425_18290 or (CLOINNGCF_022693425_04900 and CLOINNGCF_022693425_05235) or (CLOINNGCF_022693425_13815 and CLOINNGCF_022693425_13820 and CLOINNGCF_022693425_13825).
- ATP [cytosol] + Copper [extracellular space] + H2O [cytosol] => ADP [cytosol] + Copper [cytosol] + H+ [cytosol] + Phosphate [cytosol]. Copper transport via ABC system (EC 3.6.3.4), encoded by CLOINNGCF_022693425_17995 or CLOINNGCF_022693425_20340.
- ATP [cytosol] + Copper [cytosol] + H2O [cytosol] => ADP [cytosol] + Copper [extracellular space] + H+ [cytosol] + Phosphate [cytosol]. Copper export via ATPase (EC 3.6.3.4), encoded by CLOINNGCF_022693425_01545 or CLOINNGCF_022693425_10195 or CLOINNGCF_022693425_20340.
- ATP [cytosol] + H2O [cytosol] + D-Methionine [extracellular space] => ADP [cytosol] + H+ [cytosol] + D-Methionine [cytosol] + Phosphate [cytosol]. D-methionine transport via ABC system, encoded by CLOINNGCF_022693425_03195 or CLOINNGCF_022693425_15030 or CLOINNGCF_022693425_17550 or (CLOINNGCF_022693425_15020 and CLOINNGCF_022693425_17550) or (CLOINNGCF_022693425_15020 and CLOINNGCF_022693425_17565) or (CLOINNGCF_022693425_15025 and CLOINNGCF_022693425_15030).
- H+ [extracellular space] + D-Methionine [cytosol] => H+ [cytosol] + D-Methionine [extracellular space]. Methionine antiporter, encoded by CLOINNGCF_022693425_11805.
- ATP [cytosol] + H2O [cytosol] + Nickel [extracellular space] => ADP [cytosol] + H+ [cytosol] + Nickel [cytosol] + Phosphate [cytosol]. Nickel transport via ABC system (EC 3.6.3.24), encoded by CLOINNGCF_022693425_04900 or CLOINNGCF_022693425_05325 or CLOINNGCF_022693425_17565 or (CLOINNGCF_022693425_04900 and CLOINNGCF_022693425_05235).
- Nickel [cytosol] <=> Nickel [extracellular space]. Nickel transport in/out via permease(noH+), encoded by CLOINNGCF_022693425_15430.
- ATP [cytosol] + H2O [cytosol] + D-Ribose [extracellular space] => ADP [cytosol] + H+ [cytosol] + Phosphate [cytosol] + D-Ribose [cytosol]. D-ribose transport via ABC system (EC 3.6.3.17), encoded by CLOINNGCF_022693425_05170 or CLOINNGCF_022693425_08950 or CLOINNGCF_022693425_11865 or CLOINNGCF_022693425_11870 or (CLOINNGCF_022693425_03885 and CLOINNGCF_022693425_11870) or (CLOINNGCF_022693425_03870 and CLOINNGCF_022693425_18135 and CLOINNGCF_022693425_18140) or (CLOINNGCF_022693425_03885 and CLOINNGCF_022693425_11860 and CLOINNGCF_022693425_11870).
- ATP [cytosol] + H2O [cytosol] + D-Ribose [cytosol] => ADP [cytosol] + H+ [cytosol] + Phosphate [cytosol] + D-Ribose [extracellular space]. D ribose transport out via ABC system, encoded by CLOINNGCF_022693425_03885 and CLOINNGCF_022693425_11870.
Boundary reactions, extracellular space, both ways: 4-Hydroxy-benzyl alcohol; Chloride.

Genes: CLOINNGCF_022693425_05045, CLOINNGCF_022693425_05265, CLOINNGCF_022693425_17495, CLOINNGCF_022693425_13120, CLOINNGCF_022693425_00070, CLOINNGCF_022693425_07130, CLOINNGCF_022693425_10845, CLOINNGCF_022693425_11040, CLOINNGCF_022693425_03195, CLOINNGCF_022693425_09695, CLOINNGCF_022693425_09700, CLOINNGCF_022693425_14420, CLOINNGCF_022693425_14425, CLOINNGCF_022693425_14430, CLOINNGCF_022693425_14435, CLOINNGCF_022693425_14440, CLOINNGCF_022693425_20965, CLOINNGCF_022693425_13845, CLOINNGCF_022693425_18135, CLOINNGCF_022693425_18140, CLOINNGCF_022693425_17850, CLOINNGCF_022693425_12120, CLOINNGCF_022693425_12125, CLOINNGCF_022693425_03190, CLOINNGCF_022693425_20260, CLOINNGCF_022693425_13815, CLOINNGCF_022693425_13820, CLOINNGCF_022693425_13825, CLOINNGCF_022693425_15885, CLOINNGCF_022693425_10190, CLOINNGCF_022693425_04175, CLOINNGCF_022693425_06220, CLOINNGCF_022693425_13430, CLOINNGCF_022693425_19750, CLOINNGCF_022693425_19755, CLOINNGCF_022693425_03420, CLOINNGCF_022693425_05815, CLOINNGCF_022693425_15430, CLOINNGCF_022693425_18290, CLOINNGCF_022693425_04900, CLOINNGCF_022693425_05235, CLOINNGCF_022693425_04295, CLOINNGCF_022693425_17995, CLOINNGCF_022693425_20340, CLOINNGCF_022693425_01545, CLOINNGCF_022693425_10195, CLOINNGCF_022693425_05830, CLOINNGCF_022693425_09550, CLOINNGCF_022693425_07975, CLOINNGCF_022693425_14450, CLOINNGCF_022693425_14455, CLOINNGCF_022693425_14460, CLOINNGCF_022693425_08840, CLOINNGCF_022693425_10220, CLOINNGCF_022693425_19055, CLOINNGCF_022693425_20315, CLOINNGCF_022693425_15095, CLOINNGCF_022693425_08215, CLOINNGCF_022693425_08220, CLOINNGCF_022693425_08225, CLOINNGCF_022693425_14750, CLOINNGCF_022693425_04620, CLOINNGCF_022693425_06710, CLOINNGCF_022693425_03955, CLOINNGCF_022693425_03960, CLOINNGCF_022693425_09775, CLOINNGCF_022693425_12095, CLOINNGCF_022693425_12965, CLOINNGCF_022693425_12970, CLOINNGCF_022693425_13140, CLOINNGCF_022693425_13145, CLOINNGCF_022693425_06715, CLOINNGCF_022693425_12445, CLOINNGCF_022693425_20295, CLOINNGCF_022693425_20300, CLOINNGCF_022693425_20305, CLOINNGCF_022693425_11610, CLOINNGCF_022693425_11615, CLOINNGCF_022693425_15135, CLOINNGCF_022693425_07020, CLOINNGCF_022693425_07025, CLOINNGCF_022693425_12705, CLOINNGCF_022693425_12715, CLOINNGCF_022693425_07375, CLOINNGCF_022693425_11725, CLOINNGCF_022693425_13030, CLOINNGCF_022693425_20475, CLOINNGCF_022693425_20200, CLOINNGCF_022693425_20205, CLOINNGCF_022693425_20210, CLOINNGCF_022693425_20220, CLOINNGCF_022693425_07255, CLOINNGCF_022693425_07265, CLOINNGCF_022693425_12720, CLOINNGCF_022693425_02640, CLOINNGCF_022693425_03780, CLOINNGCF_022693425_08710, CLOINNGCF_022693425_03770, CLOINNGCF_022693425_08715, CLOINNGCF_022693425_10870, CLOINNGCF_022693425_12855, CLOINNGCF_022693425_05170, CLOINNGCF_022693425_03870, CLOINNGCF_022693425_04355, CLOINNGCF_022693425_05035, CLOINNGCF_022693425_07320, CLOINNGCF_022693425_13560, CLOINNGCF_022693425_20285, CLOINNGCF_022693425_14090, CLOINNGCF_022693425_14345, CLOINNGCF_022693425_13805, CLOINNGCF_022693425_05240, CLOINNGCF_022693425_05180, CLOINNGCF_022693425_16350, CLOINNGCF_022693425_05185, CLOINNGCF_022693425_15485, CLOINNGCF_022693425_15490, CLOINNGCF_022693425_15495, CLOINNGCF_022693425_01675, CLOINNGCF_022693425_15520, CLOINNGCF_022693425_15510, CLOINNGCF_022693425_15515, CLOINNGCF_022693425_17870, CLOINNGCF_022693425_17855, CLOINNGCF_022693425_10810, CLOINNGCF_022693425_07460, CLOINNGCF_022693425_07930, CLOINNGCF_022693425_20710, CLOINNGCF_022693425_15030, CLOINNGCF_022693425_17550, CLOINNGCF_022693425_15020, CLOINNGCF_022693425_17565, CLOINNGCF_022693425_15025, CLOINNGCF_022693425_11805, CLOINNGCF_022693425_04410, CLOINNGCF_022693425_04760, CLOINNGCF_022693425_04935, CLOINNGCF_022693425_04940, CLOINNGCF_022693425_17365, CLOINNGCF_022693425_20110, CLOINNGCF_022693425_00750, CLOINNGCF_022693425_05325, CLOINNGCF_022693425_08385, CLOINNGCF_022693425_12815, CLOINNGCF_022693425_19670, CLOINNGCF_022693425_19675, CLOINNGCF_022693425_19680, CLOINNGCF_022693425_19685, CLOINNGCF_022693425_13425, CLOINNGCF_022693425_20920, CLOINNGCF_022693425_01615, CLOINNGCF_022693425_07085, CLOINNGCF_022693425_14265, CLOINNGCF_022693425_14255, CLOINNGCF_022693425_14260, CLOINNGCF_022693425_14195, CLOINNGCF_022693425_08950, CLOINNGCF_022693425_11865, CLOINNGCF_022693425_11870, CLOINNGCF_022693425_03885, CLOINNGCF_022693425_11860, CLOINNGCF_022693425_15540, CLOINNGCF_022693425_14230, CLOINNGCF_022693425_07325, CLOINNGCF_022693425_15880, CLOINNGCF_022693425_08235, CLOINNGCF_022693425_05245, CLOINNGCF_022693425_05250, CLOINNGCF_022693425_05255, CLOINNGCF_022693425_05205, CLOINNGCF_022693425_14910